Galactose metabolism in Leuconostoc carnosum JB16
Subsystem of KBase model GCF_000300135.1, a genome-scale metabolic model of Leuconostoc carnosum JB16. It holds 3 reactions and 6 genes.
The model file names no subsystems; reactions are grouped by the subsystem or pathway that their identifiers have in BiGG, VMH, KEGG or MetaCyc, so a group may be only a fragment of its pathway.

- UDP-glucose <-> UDP-galactose in the cytosol. UDPglucose 4-epimerase (EC 5.1.3.2), encoded by C270_RS01400.
- UDP-galactose <-> UDP-D-galacto-1,4-furanose in the cytosol. UDP-D-galactopyranose furanomutase (EC 5.4.99.9), encoded by C270_RS03185.
- H2O + Sucrose -> D-Glucose + D-Fructose in the cytosol. sucrose glucohydrolase (EC 3.2.1.10, 3.2.1.20, 3.2.1.48), encoded by C270_RS04270 and C270_RS04900 and C270_RS04910 and C270_RS00350.

Genes: C270_RS01400, C270_RS04270, C270_RS04900, C270_RS04910, C270_RS00350, C270_RS03185